iVcor (maureencarey/paradigm): Lipopolysaccharide Biosynthesis / Recycling
Organism: an organism or community that the file does not name
16 reactions.
The model file names no subsystems; reactions are grouped by the subsystem or pathway that their identifiers have in BiGG, VMH, KEGG or MetaCyc, so a group may be only a fragment of its pathway.

1. Undecaprenyl phosphate-L-Ara4FN transferase
   Undecaprenyl phosphate + Uridine 5''-diphospho-{beta}-4-deoxy-4-formamido-L-arabinose => Undecaprenyl phosphate-4-amino-4-formyl-L-arabinose + UDP  (cytoplasm)

2. Geobacter metallireucens modelified lipid A transport via ABC system (periplasm)
   ATP [cytoplasm] + H2O [cytoplasm] + Heptosyl-glucosyl-heptosyl-heptosyl-kdo2-lipidA [cytoplasm] => ADP [cytoplasm] + H+ [cytoplasm] + Heptosyl-glucosyl-heptosyl-heptosyl-kdo2-lipidA [extracellular] + Phosphate [cytoplasm]

3. Geobacter metallireucens modelified lipid A transport via ABC system (periplasm)
   ATP [cytoplasm] + H2O [cytoplasm] + Heptosyl-glucosyl-heptosyl-heptosyl-kdo2-lipidA (glucosediamine) [cytoplasm] => ADP [cytoplasm] + H+ [cytoplasm] + Heptosyl-glucosyl-heptosyl-heptosyl-kdo2-lipidA (glucosediamine) [extracellular] + Phosphate [cytoplasm]

4. O16 antigen (x4) core oligosaccharide lipid A transport via ABC system (periplasm to extracellular)
   ATP [cytoplasm] + H2O [cytoplasm] + (O16 antigen)x4 core oligosaccharide lipid A [extracellular] => ADP [cytoplasm] + H+ [cytoplasm] + (O16 antigen)x4 core oligosaccharide lipid A [cytoplasm] + Phosphate [cytoplasm]

5. Core oligosaccharide lipid A diphosphate transport via ABC system (periplasm to extracellular)
   ATP [cytoplasm] + Core oligosaccharide lipid A diphosphate [extracellular] + H2O [cytoplasm] => ADP [cytoplasm] + Core oligosaccharide lipid A diphosphate [cytoplasm] + H+ [cytoplasm] + Phosphate [cytoplasm]

6. Enterobacterial common antigen (x4) core oligosaccharide lipid A transport via ABC system (periplasm to extracellular)
   ATP [cytoplasm] + (enterobacterial common antigen)x4 core oligosaccharide lipid A [extracellular] + H2O [cytoplasm] => ADP [cytoplasm] + (enterobacterial common antigen)x4 core oligosaccharide lipid A [cytoplasm] + H+ [cytoplasm] + Phosphate [cytoplasm]

7. Phosphoethanolamine lipid IVa transport via vector periplasm to extracellular
   Periplasmic lipid A binding protein + 1' Phosphoethanolamin lipidIVa => 1' Phosphoethanolamin lipidIVa  (extracellular)

8. Phosphoethanolamine lipid A transport via ABC system (periplasm to extracellular)
   ATP [cytoplasm] + Phosphoethanolamine KDO(2)-lipid (A) [extracellular] + H2O [cytoplasm] => ADP [cytoplasm] + Phosphoethanolamine KDO(2)-lipid (A) [cytoplasm] + H+ [cytoplasm] + Phosphate [cytoplasm]

9. KDO(2)-lipid IV A transport via ABC system (periplasm to extracellular)
   ATP [cytoplasm] + H2O [cytoplasm] + KDO(2)-lipid IV(A) [extracellular] => ADP [cytoplasm] + H+ [cytoplasm] + KDO(2)-lipid IV(A) [cytoplasm] + Phosphate [cytoplasm]

10. Arabinose modified core oligosaccharide lipid A transport via ABC system (periplasm to extracellular)
   4-Amino-4-deoxy-L-arabinose modified core oligosaccharide lipid A [extracellular] + ATP [cytoplasm] + H2O [cytoplasm] => 4-Amino-4-deoxy-L-arabinose modified core oligosaccharide lipid A [cytoplasm] + ADP [cytoplasm] + H+ [cytoplasm] + Phosphate [cytoplasm]

11. Cold lipid A transport via ABC system (periplasm to extracellular)
   ATP [cytoplasm] + H2O [cytoplasm] + Cold adapted KDO(2)-lipid (A) [extracellular] => ADP [cytoplasm] + H+ [cytoplasm] + Cold adapted KDO(2)-lipid (A) [cytoplasm] + Phosphate [cytoplasm]

12. Lipid (cold) A transport via ABC system (periplasm)
   ATP [cytoplasm] + H2O [cytoplasm] + Cold adapted KDO(2)-lipid (A) [cytoplasm] => ADP [cytoplasm] + H+ [cytoplasm] + Cold adapted KDO(2)-lipid (A) [extracellular] + Phosphate [cytoplasm]

13. Lipid A transport via ABC system (periplasm)
   ATP [cytoplasm] + H2O [cytoplasm] + KDO(2)-lipid (A) [cytoplasm] => ADP [cytoplasm] + H+ [cytoplasm] + KDO(2)-lipid (A) [extracellular] + Phosphate [cytoplasm]

14. Lipid A transport via ABC system (periplasm to extracellular)
   ATP [cytoplasm] + H2O [cytoplasm] + KDO(2)-lipid (A) [extracellular] => ADP [cytoplasm] + H+ [cytoplasm] + KDO(2)-lipid (A) [cytoplasm] + Phosphate [cytoplasm]

15. Core oligosaccharide lipid A transport via ABC system (periplasm)
   ATP [cytoplasm] + Core oligosaccharide lipid A [cytoplasm] + H2O [cytoplasm] => ADP [cytoplasm] + Core oligosaccharide lipid A [extracellular] + H+ [cytoplasm] + Phosphate [cytoplasm]

16. Core oligosaccharide lipid A transport via ABC system (periplasm to extracellular)
   ATP [cytoplasm] + Core oligosaccharide lipid A [extracellular] + H2O [cytoplasm] => ADP [cytoplasm] + Core oligosaccharide lipid A [cytoplasm] + H+ [cytoplasm] + Phosphate [cytoplasm]